A KEGG organism pathway
Organism: Halapricum salinum (Prokaryotes > Archaea > Methanobacteriota > Halapricum)
Genes are placed on KEGG's reference pathway by orthology. The organism may not use every step.

Reactions:
Catechol => 2-Hydroxymuconate semialdehyde. Catechol + Oxygen <=> 2-Hydroxymuconate semialdehyde (R00816, EC 1.13.11.2). Catalysed by catechol 2,3-dioxygenase: DV733_07905.
4-Methylcatechol => 2-Hydroxy-5-methyl-cis,cis-muconic semialdehyde. 4-Methylcatechol + Oxygen <=> 2-Hydroxy-5-methyl-cis,cis-muconic semialdehyde (R05295, EC 1.13.11.2). Catalysed by catechol 2,3-dioxygenase: DV733_07905.
2-Oxo-2,3-dihydrofuran-5-acetate => 3-Oxoadipate. 2-Oxo-2,3-dihydrofuran-5-acetate + H2O <=> 3-Oxoadipate (R02991, EC 3.1.1.24). Catalysed by 3-oxoadipate enol-lactonase: DV733_05695.
2-Carboxy-2,5-dihydro-5-oxofuran-2-acetate => 2-Oxo-2,3-dihydrofuran-5-acetate. 2-Carboxy-2,5-dihydro-5-oxofuran-2-acetate <=> 2-Oxo-2,3-dihydrofuran-5-acetate + CO2 (R03470, EC 4.1.1.44). Catalysed by 4-carboxymuconolactone decarboxylase: DV733_10760.
2,3-Dihydroxytoluene => 2-Hydroxy-6-keto-2,4-heptadienoate. 2,3-Dihydroxytoluene + Oxygen <=> 2-Hydroxy-6-keto-2,4-heptadienoate (R04089, EC 1.13.11.2). Catalysed by catechol 2,3-dioxygenase: DV733_07905.
3-Vinylcatechol => 2-Hydroxy-6-oxoocta-2,4,7-trienoate. 3-Vinylcatechol + Oxygen <=> 2-Hydroxy-6-oxoocta-2,4,7-trienoate (R05404, EC 1.13.11.2). Catalysed by catechol 2,3-dioxygenase: DV733_07905.

The pathway described above: Degradation of aromatic compounds - Halapricum salinum
KEGG pathway hsn01220
Class: Pathway map

Microorganisms are known to be capable of degrading diverse chemical substances including man-made chemicals in the environment that are mostly aromatic compounds. This diagram illustrates combination patterns of reaction modules for biodegradation of aromatic compounds, consisting of three main types of ring dihydroxylation modules, followed by meta- or ortho-cleavage modules, together with an optional preprocessing module for converting methyl group to carboxyl group on the aromatic ring.
